The Consensus Genome-Scale Metabolic Model of Yeast (hongzhonglu/digital_cell_course): Transport [c, er]
Organism: Saccharomyces cerevisiae S288C
27 reactions and 3 genes.

reaction | equation | compartment | EC | gene rule | PMID
1D-myo-inositol 1-phosphate transport | 1D-myo-inositol 1-phosphate [endoplasmic reticulum] <-> 1D-myo-inositol 1-phosphate [cytoplasm] | several | - | - | -
ADP transport | ADP [cytoplasm] <-> ADP [endoplasmic reticulum] | several | - | - | -
ATP transport | ATP [cytoplasm] <-> ATP [endoplasmic reticulum] | several | - | - | -
CO2 transport | CO2 [cytoplasm] <-> CO2 [endoplasmic reticulum] | several | - | - | -
coenzyme A transport | CoA [cytoplasm] <-> CoA [endoplasmic reticulum] | several | - | - | -
dolichol phosphate transport | dolichyl phosphate [cytoplasm] <-> dolichyl phosphate [endoplasmic reticulum] | several | - | - | -
ergosta-5,6,22,24,(28)-tetraen-3beta-ol transport | ergosta-5,7,22,24(28)-tetraen-3beta-ol [cytoplasm] <-> ergosta-5,7,22,24(28)-tetraen-3beta-ol [endoplasmic reticulum] | several | - | - | -
ergosterol transport | ergosterol [endoplasmic reticulum] <-> ergosterol [cytoplasm] | several | - | - | -
H+ diffusion | H+ [cytoplasm] <-> H+ [endoplasmic reticulum] | several | - | - | -
hexacosanoyl-CoA transport | hexacosanoyl-CoA [cytoplasm] <-> hexacosanoyl-CoA [endoplasmic reticulum] | several | - | - | -
mannan transport | mannan [cytoplasm] <-> mannan [endoplasmic reticulum] | several | - | - | -
NADP(+) transport | NADP(+) [cytoplasm] <-> NADP(+) [endoplasmic reticulum] | several | - | - | -
NADPH transport | NADPH [cytoplasm] <-> NADPH [endoplasmic reticulum] | several | - | - | -
O2 transport | oxygen [cytoplasm] <-> oxygen [endoplasmic reticulum] | several | - | - | -
palmitoyl-CoA transport | palmitoyl-CoA [cytoplasm] <-> palmitoyl-CoA [endoplasmic reticulum] | several | - | - | -
squalene transport | squalene [cytoplasm] <-> squalene [endoplasmic reticulum] | several | - | - | -
squalene-2,3-epoxide transport | (S)-2,3-epoxysqualene [endoplasmic reticulum] <-> (S)-2,3-epoxysqualene [cytoplasm] | several | - | - | -
tetracosanoyl-CoA transport | tetracosanoyl-CoA [cytoplasm] <-> tetracosanoyl-CoA [endoplasmic reticulum] | several | - | - | -
water diffusion | H2O [cytoplasm] <-> H2O [endoplasmic reticulum] | several | - | AQY2 [YLL052C] or AQY1 [YPR192W] | -
long-chain base transport | long-chain base backbone [endoplasmic reticulum] -> long-chain base backbone [cytoplasm] | several | - | - | -
long-chain base phosphate transport | long-chain base phosphate backbone [endoplasmic reticulum] -> long-chain base phosphate backbone [cytoplasm] | several | - | - | -
Zinc transporter YKE4 | Zn(2+) [cytoplasm] <-> Zn(2+) [endoplasmic reticulum] | several | - | YKE4 [YIL023C] | -
acetate transport | acetate [cytoplasm] <-> acetate [endoplasmic reticulum] | several | - | - | -
O-phosphoethanolamine transport | H+ [cytoplasm] + O-phosphoethanolamine [cytoplasm] <-> H+ [endoplasmic reticulum] + O-phosphoethanolamine [endoplasmic reticulum] | several | - | - | -
UMP transport | UMP [cytoplasm] <-> UMP [endoplasmic reticulum] | several | - | - | -
glutathione transport | glutathione [cytoplasm] <-> glutathione [endoplasmic reticulum] | several | - | - | -
UDP-D-glucose transport | UDP-D-glucose [cytoplasm] <-> UDP-D-glucose [endoplasmic reticulum] | several | - | - | -